Arginine and proline metabolism in an organism or community that the file does not name
Subsystem of (Ecoli_split_inter)-(basic)-(all)-(3.0) (bgoli/cbmpy-dev), a genome-scale metabolic model of an organism or community that the file does not name. It holds 44 reactions.
The model file names no subsystems; reactions are grouped by the subsystem or pathway that their identifiers have in BiGG, VMH, KEGG or MetaCyc, so a group may be only a fragment of its pathway.

- N2-Acetyl-L-ornithine + H2O -> Acetate + Ornithine in the cytosol. acetylornithine deacetylase (EC 3.5.1.14, 3.5.1.16), no gene assigned.
- H+ + Ornithine -> CO2 + Putrescine in the cytosol. Ornithine Decarboxylase (EC 4.1.1.17), no gene assigned.
- S-Adenosylmethioninamine + Putrescine -> H+ + Spermidine + 5-Methylthioadenosine in the cytosol. spermidine synthase (EC 2.5.1.16), no gene assigned.
- H2O + 5-Methylthioadenosine -> Adenine + 5-Methylthio-D-ribose in the cytosol. methylthioadenosine nucleosidase (EC 3.2.2.16, 3.2.2.9), no gene assigned.
- 5-Methylthio-D-ribose + ATP -> ADP + H+ + 5-Methylthio-5-deoxy-D-ribose 1-phosphate in the cytosol. _5-methylthioribose kinase (EC 2.7.1.100), no gene assigned.
- 5-Methylthio-5-deoxy-D-ribose 1-phosphate <-> 5-Methylthio-5-deoxy-D-ribulose 1-phosphate in the cytosol. _5-methylthioribose-1-phosphate isomerase (EC 5.3.1.23), no gene assigned.
- 5-Methylthio-5-deoxy-D-ribulose 1-phosphate -> H2O + 2,3-diketo-5-methylthio-1-phosphopentane in the cytosol. _5-Methylthio-5-deoxy-D-ribulose 1-phosphate dehydratase (EC 4.2.1.109), no gene assigned.
- 2,3-diketo-5-methylthio-1-phosphopentane + H2O + O2 -> Phosphate + 2-keto-4-methylthiobutyrate + 2 H+ + Formate in the cytosol. _2,3-diketo-5-methylthio-1-phosphopentane degradation reaction, no gene assigned.
- L-Glutamate + 2-keto-4-methylthiobutyrate -> L-Methionine + 2-Oxoglutarate in the cytosol. _2-keto-4-methylthiobutyrate transamination (EC 2.6.1.5, 2.6.1.57), no gene assigned.
- 4-Aminobutanoate + 2-Oxoglutarate -> L-Glutamate + Succinic semialdehyde in the cytosol. _4-aminobutyrate transaminase (EC 2.6.1.19), no gene assigned.
- L-Glutamate + ATP -> ADP + L-Glutamate 5-phosphate in the cytosol. glutamate 5-kinase (EC 2.7.2.11), no gene assigned.
- NADPH + L-Glutamate 5-phosphate + H+ -> Phosphate + L-Glutamate 5-semialdehyde + NADP+ in the cytosol. glutamate-5-semialdehyde dehydrogenase (EC 1.2.1.41), no gene assigned.
- L-Glutamate 5-semialdehyde -> H2O + H+ + 1-Pyrroline-5-carboxylate in the cytosol. L-glutamate 5-semialdehyde dehydratase (spontaneous), no gene assigned.
- 1-Pyrroline-5-carboxylate + 2 H+ + NADPH -> L-Proline + NADP+ in the cytosol. pyrroline-5-carboxylate reductase (EC 1.5.1.2), no gene assigned.
- FAD + L-Proline -> FADH2 + 1-Pyrroline-5-carboxylate + H+ in the cytosol. Proline dehydrogenase (EC 1.5.-.-, 1.5.99.8), no gene assigned.
- 1-Pyrroline-5-carboxylate + 2 H2O + NAD+ -> L-Glutamate + H+ + NADH in the cytosol. _1-pyrroline-5-carboxylate dehydrogenase (EC 1.2.1.88, 1.5.1.12), no gene assigned.
- Acetyl-CoA + L-Glutamate -> H+ + N-Acetyl-L-glutamate + CoA in the cytosol. N-acetylglutamate synthase (EC 2.3.1.1), no gene assigned.
- ATP + N-Acetyl-L-glutamate -> ADP + N-Acetyl-L-glutamyl 5-phosphate in the cytosol. acetylglutamate kinase (EC 2.7.2.8), no gene assigned.
- Phosphate + N-Acetyl-L-glutamate 5-semialdehyde + NADP+ <-> NADPH + H+ + N-Acetyl-L-glutamyl 5-phosphate in the cytosol. N-acetyl-g-glutamyl-phosphate reductase (EC 1.2.1.38), no gene assigned.
- N2-Acetyl-L-ornithine + 2-Oxoglutarate <-> L-Glutamate + N-Acetyl-L-glutamate 5-semialdehyde in the cytosol. acetylornithine transaminase (EC 2.6.1.11), no gene assigned.
- H2O + N-Acetyl-L-glutamate 5-semialdehyde -> Acetate + L-Glutamate 5-semialdehyde in the cytosol. N-acetylornithine deacetylase, no gene assigned.
- Succinic semialdehyde + H2O + NAD+ -> Succinate + 2 H+ + NADH in the cytosol. succinate-semialdehyde dehydrogenase (NAD) (EC 1.2.1.16, 1.2.1.24), no gene assigned.
- Succinic semialdehyde + NADP+ + H2O -> NADPH + Succinate + 2 H+ in the cytosol. succinate-semialdehyde dehydrogenase (NADP) (EC 1.2.1.16, 1.2.1.79), no gene assigned.
- 2-Oxoglutarate + N2-Succinyl-L-ornithine -> L-Glutamate + N2-Succinyl-L-glutamate 5-semialdehyde in the cytosol. Succinylornithine transaminase (EC 2.6.1.81), no gene assigned.
- H2O + NAD+ + N2-Succinyl-L-glutamate 5-semialdehyde -> N2-Succinyl-L-glutamate + 2 H+ + NADH in the cytosol. Succinylglutamic semialdehyde dehydrogenase (EC 1.2.1.71), no gene assigned.
- H2O + N2-Succinyl-L-glutamate -> L-Glutamate + Succinate in the cytosol. Succinylglutamate desuccinylase (EC 3.5.1.96), no gene assigned.
- 2-Oxoglutarate + Putrescine -> L-Glutamate + 4-Aminobutanal in the cytosol. Putrescine Transaminase (EC 2.6.1.29, 2.6.1.82), no gene assigned.
- H2O + 4-Aminobutanal + NAD+ -> 4-Aminobutanoate + 2 H+ + NADH in the cytosol. Aminobutyraldehyde dehydrogenase (EC 1.2.1.-, 1.2.1.19, 1.2.1.3), no gene assigned.
- 2-Oxoglutarate + Ornithine -> L-Glutamate + L-Glutamate 5-semialdehyde in the cytosol. ornithine transaminase (EC 2.6.1.13), no gene assigned.
- 2,3-diketo-5-methylthio-1-phosphopentane + 3 H2O -> Phosphate + 2-keto-4-methylthiobutyrate + 6 H+ + Formate in the cytosol. _2,3-diketo-5-methylthio-1-phosphopentane degradation reaction, no gene assigned.
- Spermidine + Reduced glutathione + ATP -> Phosphate + Glutathionylspermidine + ADP + H+ in the cytosol. Glutathionylspermidine synthetase (EC 6.3.1.8, 6.3.1.9), no gene assigned.
- H2O + Glutathionylspermidine -> Reduced glutathione + Spermidine in the cytosol. Glutathionylspermidine amidase (EC 3.5.1.-, 3.5.1.78), no gene assigned.
- Acetyl-CoA + Spermidine -> H+ + CoA + N1-Acetylspermidine in the cytosol. Spermidine acetyltransferase (EC 2.3.1.57), no gene assigned.
- Acetyl-CoA + Spermidine -> N8-Acetylspermidine + H+ + CoA in the cytosol. Spermidine acetyltransferase (N8) (EC 2.3.1.57, 2.6.1.29), no gene assigned.
- Carbamoyl phosphate + Ornithine <-> L-Citrulline + H+ + Phosphate in the cytosol. ornithine carbamoyltransferase (EC 2.1.3.3), no gene assigned.
- L-Citrulline + L-Aspartate + ATP -> Diphosphate + N(omega)-(L-Arginino)succinate + H+ + AMP in the cytosol. argininosuccinate synthase (EC 6.3.4.5), no gene assigned.
- N(omega)-(L-Arginino)succinate <-> Fumarate + L-Arginine in the cytosol. argininosuccinate lyase (EC 4.3.2.1), no gene assigned.
- L-Arginine + H+ -> Agmatine + CO2 in the cytosol. arginine decarboxylase (EC 4.1.1.19), no gene assigned.
- Agmatine + H2O -> Urea + Putrescine in the cytosol. agmatinase (EC 3.5.3.11), no gene assigned.
- L-Arginine + Succinyl-CoA -> N2-Succinyl-L-arginine + H+ + CoA in the cytosol. Arginine succinyltransferase (EC 2.3.1.109), no gene assigned.
- 2 H2O + N2-Succinyl-L-arginine + 2 H+ -> CO2 + N2-Succinyl-L-ornithine + 2 Ammonium in the cytosol. Succinylarginine dihydrolase (EC 3.5.3.23), no gene assigned.
- CO2 + Ammonium + ATP -> Carbamoyl phosphate + ADP + 2 H+ in the cytosol. Carbamate kinase, no gene assigned.
- L-Glutamine + H2O + 2 ATP + Bicarbonate -> L-Glutamate + 2 ADP + Phosphate + Carbamoyl phosphate + 2 H+ in the cytosol. carbamoyl-phosphate synthase (glutamine-hydrolysing) (EC 6.3.5.5), no gene assigned.
- H+ + S-Adenosyl-L-methionine <-> CO2 + S-Adenosylmethioninamine in the cytosol. Adenosylmethionine decarboxylase, no gene assigned.